5-aminoimidazole ribonucleotide biosynthesis II in an organism or community that the file does not name
Subsystem of 4_gapfilling_aucome (AuReMe/MeneVal), a genome-scale metabolic model of an organism or community that the file does not name. It holds 5 reactions and 5 genes.

1. Phosphoribosylamine--glycine ligase (GLYRIBONUCSYN-RXN)
   glycine + 5-phospho-β-D-ribosylamine + ATP => H+ + ADP + phosphate + N1-(5-phospho-β-D-ribosyl)glycinamide  (cytosol)
   Genes: c4963

2. glycinamide ribonucleotide transformylase (GARTRANSFORMYL2-RXN)
   N1-(5-phospho-β-D-ribosyl)glycinamide + formate + ATP => H+ + N2-formyl-N1-(5-phospho-β-D-ribosyl)glycinamide + ADP + phosphate  (cytosol)
   Genes: predicted_EC042_2016_vs_AE014075.1;predicted_ECIAI1_1922_vs_AE014075.1;predicted_EcHS_A1941_vs_AE014075.1;predicted_UTI89_C2052_vs_AE014075.1;predicted_SF1859_vs_AE014075.1;predicted_LF82_1785_vs_AE014075.1

3. Phosphoribosylformylglycinamidine synthase (FGAMSYN-RXN)
   ATP + L-glutamine + N2-formyl-N1-(5-phospho-β-D-ribosyl)glycinamide + H2O => H+ + L-glutamate + ADP + phosphate + 2-(formamido)-N1-(5-phospho-β-D-ribosyl)acetamidine  (cytosol)
   Genes: c3080

4. Phosphoribosylformylglycinamidine cyclo-ligase (AIRS-RXN)
   2-(formamido)-N1-(5-phospho-β-D-ribosyl)acetamidine + ATP => H+ + ADP + phosphate + 5-amino-1-(5-phospho-β-D-ribosyl)imidazole  (cytosol)
   Genes: c3017

5. Amidophosphoribosyltransferase (PRPPAMIDOTRANS-RXN)
   5-phospho-β-D-ribosylamine + L-glutamate + diphosphate <=> 5-phospho-α-D-ribose 1-diphosphate + L-glutamine + H2O  (cytosol)
   Genes: c2856